Glycerol metabolism (glycerolipid metabolism) in Saccharomyces cerevisiae
Subsystem of Lahtvee2016 - Automatically generated model for S. cerevisiae - osmo200_3 (BioModels MODEL1511100011), a genome-scale metabolic model of Saccharomyces cerevisiae. It holds 10 reactions.

1. Dihydroxyacetone kinase 1 (DAK1_OLD), EC 2.7.1.29
   ATP + glycerone → ADP + glycerone phosphate  (cytosol)

2. Glycerol-3-phosphate dehydrogenase [NAD+] 1 (r0308), EC 1.1.1.8
   NADH + glycerone phosphate → NAD(+) + sn-glycerol 3-phosphate  (cytosol)

3. Glycerol-3-phosphate O-acyltransferase 2 (GPT2_1_OLD), EC 2.3.1.15
   sn-glycerol 3-phosphate + acyl CoAs → CoA + acyl-sn-glycerol 3-phosphates  (cytosol)

4. Glycerol-3-phosphate O-acyltransferase 1 (SCT1_1_OLD), EC 2.3.1.15
   CoA + acyl-sn-glycerol 3-phosphates → sn-glycerol 3-phosphate + acyl CoAs  (cytosol)

5. Diacylglycerol O-acyltransferase 1 (DGA1_OLD), EC 2.3.1.20
   diglycerides + acyl CoAs → CoA + triglycerides  (cytosol)

6. Dihydroxyacetone phosphate acyltransferase 2 (GPT2_2_OLD), EC 2.3.1.42
   glycerone phosphate + acyl CoAs → CoA + acylglycerone phosphates  (cytosol)

7. NADPH-dependent 1-acyldihydroxyacetone phosphate reductase (r0292), EC 1.1.1.101
   NADPH + acylglycerone phosphates → NADP(+) + acyl-sn-glycerol 3-phosphates  (cytosol)

8. Dihydroxyacetone phosphate acyltransferase 1 (SCT1_2_OLD), EC 2.3.1.42
   CoA + acylglycerone phosphates → glycerone phosphate + acyl CoAs  (cytosol)

9. Glycerol-3-phosphate dehydrogenase, mitochondrial (GUT2_OLD), EC 1.1.99.5
   FAD [mitochondria] + sn-glycerol 3-phosphate [cytosol] → FADH2 [mitochondria] + glycerone phosphate [cytosol]

10. Glycerol kinase (GUT1_OLD), EC 2.7.1.30
   ATP + glycerol → ADP + sn-glycerol 3-phosphate  (cytosol)